Pathway: Nitrotoluene degradation - Sphingobium sp. RSMS
KEGG pathway sprs00633
Organism: Sphingobium sp. RSMS (Prokaryotes > Bacteria > Alphaproteobacteria > Sphingobium)
Projected from a reference pathway through KEGG orthologs, so not all of it need apply to this organism.
Only part of this genome's gene assignments is listed here.
Class: Metabolism > Xenobiotics biodegradation and metabolism

Reactions:
* Trinitrotoluene => 4-Hydroxylamino-2,6-dinitrotoluene. Trinitrotoluene + 2 NADPH + 2 H+ <=> 4-Hydroxylamino-2,6-dinitrotoluene + 2 NADP+ + H2O (R08014, EC 1.-.-.-). Catalysed by N-ethylmaleimide reductase: EGM87_15385.
* Trinitrotoluene => 4-Hydroxylamino-2,6-dinitrotoluene. Trinitrotoluene + 2 NADH + 2 H+ <=> 4-Hydroxylamino-2,6-dinitrotoluene + 2 NAD+ + H2O (R08017, EC 1.-.-.-). Catalysed by N-ethylmaleimide reductase: EGM87_15385.
* Trinitrotoluene => 2-Hydroxylamino-4,6-dinitrotoluene. Trinitrotoluene + 2 NADH + 2 H+ <=> 2-Hydroxylamino-4,6-dinitrotoluene + 2 NAD+ + H2O (R08042, EC 1.-.-.-). Catalysed by N-ethylmaleimide reductase: EGM87_15385.
